A KEGG organism pathway
Organism: Streptococcus mutans UA159 (serotype c) (Prokaryotes > Bacteria > Bacilli > Streptococcus)
Genes are placed on KEGG's reference pathway by orthology. The organism may not use every step.

## Reaction sequence 1
1. Dimethylallyl diphosphate + Isopentenyl diphosphate => Geranyl diphosphate. Dimethylallyl diphosphate + Isopentenyl diphosphate <=> Diphosphate + Geranyl diphosphate (R01658, EC 2.5.1.1). Catalysed by geranylgeranyl diphosphate synthase, type II: SMU_582.
2. Geranyl diphosphate + Isopentenyl diphosphate => trans,trans-Farnesyl diphosphate. Geranyl diphosphate + Isopentenyl diphosphate <=> Diphosphate + trans,trans-Farnesyl diphosphate (R02003, EC 2.5.1.10). Catalysed by geranylgeranyl diphosphate synthase, type II: SMU_582.
3. trans,trans-Farnesyl diphosphate + Isopentenyl diphosphate => Geranylgeranyl diphosphate. trans,trans-Farnesyl diphosphate + Isopentenyl diphosphate <=> Diphosphate + Geranylgeranyl diphosphate (R02061, EC 2.5.1.29). Catalysed by geranylgeranyl diphosphate synthase, type II: SMU_582.

## Reaction sequence 2 (genes listed for only part of it)
1. Acetyl-CoA <=> Acetoacetyl-CoA. Reaction R00238. No gene is listed for this step.
2. Acetoacetyl-CoA + Acetyl-CoA => (S)-3-Hydroxy-3-methylglutaryl-CoA. (S)-3-Hydroxy-3-methylglutaryl-CoA + CoA <=> Acetyl-CoA + H2O + Acetoacetyl-CoA (R01978, EC 2.3.3.10). Catalysed by hydroxymethylglutaryl-CoA synthase: SMU_943c.
3. (S)-3-Hydroxy-3-methylglutaryl-CoA => (R)-Mevalonate. Reaction R02082. No gene is listed for this step.
4. (R)-Mevalonate => (R)-5-Phosphomevalonate. ATP + (R)-Mevalonate <=> ADP + (R)-5-Phosphomevalonate (R02245, EC 2.7.1.36). Catalysed by mevalonate kinase: SMU_181.
5. (R)-5-Phosphomevalonate => (R)-5-Diphosphomevalonate. ATP + (R)-5-Phosphomevalonate <=> ADP + (R)-5-Diphosphomevalonate (R03245, EC 2.7.4.2). Catalysed by phosphomevalonate kinase: SMU_938.
6. (R)-5-Diphosphomevalonate => Isopentenyl diphosphate. ATP + (R)-5-Diphosphomevalonate <=> ADP + Orthophosphate + Isopentenyl diphosphate + CO2 (R01121, EC 4.1.1.33). Catalysed by diphosphomevalonate decarboxylase: SMU_937.
7. Isopentenyl diphosphate <=> Dimethylallyl diphosphate (R01123, EC 5.3.3.2). Catalysed by isopentenyl-diphosphate Delta-isomerase: SMU_939.

## Further reactions
* (S)-3-Hydroxy-3-methylglutaryl-CoA <=> (R)-Mevalonate. (R)-Mevalonate + CoA + 2 NAD+ <=> (S)-3-Hydroxy-3-methylglutaryl-CoA + 2 NADH + 2 H+ (R02081, EC 1.1.1.88). Catalysed by hydroxymethylglutaryl-CoA reductase: mvaA (SMU_942).
* 4-(Cytidine 5'-diphospho)-2-C-methyl-D-erythritol => 2-Phospho-4-(cytidine 5'-diphospho)-2-C-methyl-D-erythritol. 4-(Cytidine 5'-diphospho)-2-C-methyl-D-erythritol + ATP <=> 2-Phospho-4-(cytidine 5'-diphospho)-2-C-methyl-D-erythritol + ADP (R05634, EC 2.7.1.148). Catalysed by 4-diphosphocytidyl-2-C-methyl-D-erythritol kinase: ipk (SMU_1996).
* trans,trans-Farnesyl diphosphate => di-trans,poly-cis-Undecaprenyl diphosphate. trans,trans-Farnesyl diphosphate + 8 Isopentenyl diphosphate <=> di-trans,poly-cis-Undecaprenyl diphosphate + 8 Diphosphate (R06447, EC 2.5.1.31). Catalysed by undecaprenyl diphosphate synthase: uppS (SMU_1786).

The pathway described above: Terpenoid backbone biosynthesis - Streptococcus mutans UA159 (serotype c)
KEGG pathway smu00900
Class: Metabolism > Metabolism of terpenoids and polyketides

Terpenoids, also known as isoprenoids, are a large class of natural products consisting of isoprene (C5) units. There are two biosynthetic pathways, the mevalonate pathway and the non-mevalonate pathway or the MEP/DOXP pathway, for the terpenoid building blocks: isopentenyl diphosphate (IPP) and dimethylallyl diphosphate (DMAPP). The action of prenyltransferases then generates higher-order building blocks: geranyl diphosphate (GPP), farsenyl diphosphate (FPP), and geranylgeranyl diphosphate (GGPP), which are the precursors of monoterpenoids (C10), sesquiterpenoids (C15), and diterpenoids (C20), respectively. Condensation of these building blocks gives rise to the precursors of sterols (C30) and carotenoids (C40). The MEP/DOXP pathway is absent in higher animals and fungi, but in green plants the MEP/DOXP and mevalonate pathways co-exist in separate cellular compartments. The MEP/DOXP pathway, operating in the plastids, is responsible for the formation of essential oil monoterpenes and linalyl acetate, some sesquiterpenes, diterpenes, and carotenoids and phytol. The mevalonate pathway, operating in the cytosol, gives rise to triterpenes, sterols, and most sesquiterpenes.

## Modules complete in this genome
* C10-C20 isoprenoid biosynthesis, bacteria (M00364)
